ROS detoxification in Bacillus cereus AH187
Subsystem of Bacillus cereus AH187 (F4810/72) (Tharos-ux/miscoto_tp), a genome-scale metabolic model of Bacillus cereus AH187. It holds 3 reactions and 15 genes.

reaction | equation | compartment | EC | gene rule | PMID
superoxide dismutase | 2 proton + 2 superoxide → O2 + Hydrogen peroxide | cytosol | 1.15.1.1 | 6666666.58844.peg.4566 or 6666666.58844.peg.5750 or 6666666.58844.peg.5180 or 6666666.58844.peg.1822 | -
hydrogen peroxide reductase (thioredoxin) | Hydrogen peroxide + Reduced thioredoxin → 2 Water + Oxidized thioredoxin | cytosol | 1.11.1.7 | 6666666.58844.peg.744 or 6666666.58844.peg.1603 or 6666666.58844.peg.1739 or 6666666.58844.peg.4805 or 6666666.58844.peg.2600 or 6666666.58844.peg.2496 or 6666666.58844.peg.5259 or 6666666.58844.peg.1121 | -
hydrogen-peroxide:hydrogen-peroxide oxidoreductase EC:1.11.1.6 | 2 Hydrogen peroxide → O2 + 2 Water | cytosol | 1.11.1.6 | 6666666.58844.peg.3360 or 6666666.58844.peg.1511 or 6666666.58844.peg.3236 | -

Genes: 6666666.58844.peg.4566, 6666666.58844.peg.5750, 6666666.58844.peg.5180, 6666666.58844.peg.1822, 6666666.58844.peg.744, 6666666.58844.peg.1603, 6666666.58844.peg.1739, 6666666.58844.peg.4805, 6666666.58844.peg.2600, 6666666.58844.peg.2496, 6666666.58844.peg.5259, 6666666.58844.peg.1121, 6666666.58844.peg.3360, 6666666.58844.peg.1511, 6666666.58844.peg.3236